One subsystem of M_barkeri_model_iMG746_trimmed_nocaps (PhysiCelldFBA/pcdfba-release-runs), a genome-scale metabolic model of an organism or community that the file does not name: 5 reactions and 7 genes.

1. NAD synthase nh3, EC 6.3.1.5, 6.3.5.1
   ATP + Deamino-NAD + Ammonium -> AMP + H + Nicotinamide-adenine-dinucleotide + Diphosphate  (cytoplasm)
   Genes: Mbar_A0269 or Mbar_A2320

2. glutamine synthetase, EC 6.3.1.2
   ATP + L-Glutamate + Ammonium <-> ADP + L-Glutamine + H + Phosphate  (cytoplasm)
   Genes: Mbar_A0666 or Mbar_A2180

3. GMP synthase, EC 6.3.5.2
   ATP + L-Glutamine + H2O + Xanthosine-5-phosphate -> AMP + L-Glutamate + GMP + 2 H + Diphosphate  (cytoplasm)
   Genes: Mbar_A0919 and Mbar_A1178

4. Glutamyl tRNA synthetase, EC 6.1.1, 6.1.1.17, 6.1.1.24
   ATP + L-Glutamate + tRNA-Glu -> AMP + L-Glutamyl-tRNA-Glu + Diphosphate  (cytoplasm)
   Genes: Mbar_A1470

5. NAD synthase glutamine hydrolysing, EC 6.3.5.1
   ATP + Deamino-NAD + L-Glutamine + H2O -> AMP + L-Glutamate + H + Nicotinamide-adenine-dinucleotide + Diphosphate  (cytoplasm)
   Genes: Mbar_A0269 or Mbar_A2320

Subsystem: Glutamine Metabolism